A KEGG organism pathway
Organism: Sphingopyxis sp. MG (Prokaryotes > Bacteria > Alphaproteobacteria > Sphingopyxis)
The steps and any description are KEGG's general ones. This genome's genes are matched to them by orthology.

[Reactions]
- 4-Maleylacetoacetate <=> 4-Fumarylacetoacetate (R03181, EC 5.2.1.2). Catalysed by maleylacetoacetate isomerase: maiA (C3E99_08530).
- 4-Fumarylacetoacetate => Fumarate + Acetoacetate. Acetoacetate + Fumarate <=> 4-Fumarylacetoacetate + H2O (R01364, EC 3.7.1.2). Catalysed by fumarylacetoacetate (FAA) hydrolase: C3E99_09555.

This pathway is Styrene degradation - Sphingopyxis sp. MG.
KEGG pathway spho00643
Class: Metabolism > Xenobiotics biodegradation and metabolism
